Transport, extracellular in Bacteroides fragilis YCH46
Subsystem of Bacteroides fragilis YCH46 (cgj-tang/MAMBO_MCMC_run), a genome-scale metabolic model of Bacteroides fragilis YCH46. It holds 67 reactions and 32 genes.
The model file names no subsystems; reactions are grouped by the subsystem or pathway that their identifiers have in BiGG, VMH, KEGG or MetaCyc, so a group may be only a fragment of its pathway.

1. N-acetylgalactosamine reversible transport via proton symport
   N-acetyl-D-galactosamine [extracellular] + H+ [extracellular] ⇌ N-acetyl-D-galactosamine [cytosol] + H+ [cytosol]

2. acgam[c] transport via proton symport
   N-acetyl-D-glucosamine [extracellular] + H+ [extracellular] ⇌ N-acetyl-D-glucosamine [cytosol] + H+ [cytosol]

3. N-acetylneuraminic acid uptake via ABC transporter
   N-acetylneuraminate [extracellular] + ATP [cytosol] + H2O [cytosol] → N-acetylneuraminate [cytosol] + ADP [cytosol] + H+ [cytosol] + phosphate [cytosol]

4. acetate transporter
   acetate [extracellular] ⇌ acetate [cytosol]

5. adenosine transport CNT3
   Adenosine [extracellular] + H+ [extracellular] ⇌ Adenosine [cytosol] + H+ [cytosol]
   Genes: 6666666.58861.peg.1081 [g66]

6. Biotin transport via ABC system
   ATP [cytosol] + Biotin [extracellular] + H2O [cytosol] → ADP [cytosol] + Biotin [cytosol] + H+ [cytosol] + phosphate [cytosol]

7. Calcium transport via proton antiport, irreversible
   calcium(2+) [extracellular] + H+ [cytosol] → calcium(2+) [cytosol] + H+ [extracellular]

8. Cob(1)alamin transport via ABC system, EC 3.6.3.33
   ATP [cytosol] + Cob(I)alamin [extracellular] + H2O [cytosol] → ADP [cytosol] + Cob(I)alamin [cytosol] + H+ [cytosol] + phosphate [cytosol]
   Genes: 6666666.58861.peg.2588 [g171] and 6666666.58861.peg.2263 [g68] and 6666666.58861.peg.2262 [g69]

9. Chitobiose transport via ABC system
   ATP [cytosol] + N,N-diacetylchitobiose [extracellular] + H2O [cytosol] → ADP [cytosol] + N,N-diacetylchitobiose [cytosol] + H+ [cytosol] + phosphate [cytosol]

10. CO2 transporter via diffusion
   CO2 [extracellular] ⇌ CO2 [cytosol]

11. L-cysteine reversible transport via proton symport
   L-cysteine [extracellular] + H+ [extracellular] ⇌ L-cysteine [cytosol] + H+ [cytosol]

12. cytidine transport in via proton symport, reversible
   Cytidine [extracellular] + H+ [extracellular] ⇌ Cytidine [cytosol] + H+ [cytosol]
   Genes: 6666666.58861.peg.1081 [g66]

13. deoxyadenosine transport in via proton symport reversible
   2-deoxyadenosine [extracellular] + H+ [extracellular] ⇌ 2-deoxyadenosine [cytosol] + H+ [cytosol]
   Genes: 6666666.58861.peg.1081 [g66]

14. deoxycytidine transport in via proton symport reversible
   Deoxycytidine [extracellular] + H+ [extracellular] ⇌ Deoxycytidine [cytosol] + H+ [cytosol]
   Genes: 6666666.58861.peg.1081 [g66]

15. Fatty acid (dodecanoate) transport via facilitated irreversible diffusion
   laurate [extracellular] ⇌ laurate [cytosol]

16. deoxyguanosine transport in via proton symport
   Deoxyguanosine [extracellular] + H+ [extracellular] → Deoxyguanosine [cytosol] + H+ [cytosol]
   Genes: 6666666.58861.peg.1081 [g66]

17. deoxyinosine transport in via proton symport
   Deoxyinosine [extracellular] + H+ [extracellular] → Deoxyinosine [cytosol] + H+ [cytosol]
   Genes: 6666666.58861.peg.1081 [g66]

18. deoxyuridine transport in via proton symport
   Deoxyuridine [extracellular] + H+ [extracellular] → Deoxyuridine [cytosol] + H+ [cytosol]
   Genes: 6666666.58861.peg.1081 [g66]

19. D-lactate transport via proton symport
   H+ [extracellular] + (R)-lactate [extracellular] ⇌ H+ [cytosol] + (R)-lactate [cytosol]

20. formate transport via diffusion
   Formate [extracellular] ⇌ Formate [cytosol]

21. D-fructose transport in via proton symport reversible
   D-Fructose [extracellular] + H+ [extracellular] ⇌ D-Fructose [cytosol] + H+ [cytosol]

22. D-galactose transport  via proton symport, EC 2.4.1.92
   D-Galactose [extracellular] + 2 H+ [extracellular] ⇌ D-Galactose [cytosol] + 2 H+ [cytosol]
   Genes: 6666666.58861.peg.4672 [g125]

23. glucosamine transport (proton symport)
   D-Glucosamine [extracellular] + H+ [extracellular] ⇌ D-Glucosamine [cytosol] + H+ [cytosol]

24. Glycoaldehydye reversible transport
   glycolaldehyde [extracellular] ⇌ glycolaldehyde [cytosol]

25. hydrolysis of Glycylleucine in the small intestine for cellular uptake, EC 3.4.11.2
   Glycylleucine + H2O ⇌ Glycine + L-leucine  (cytosol)
   Genes: 6666666.58861.peg.840 [g103] or 6666666.58861.peg.3342 [g104] or 6666666.58861.peg.731 [g105] or 6666666.58861.peg.2629 [g106] or 6666666.58861.peg.4302 [g107]

26. hydrolysis of Prolylglycine in the small intestine for cellular uptake, EC 3.4.13.18
   Glycylproline + H2O ⇌ Glycine + L-proline  (cytosol)
   Genes: 6666666.58861.peg.840 [g103] or 6666666.58861.peg.3342 [g104] or 6666666.58861.peg.731 [g105] or 6666666.58861.peg.2629 [g106] or 6666666.58861.peg.4302 [g107]

27. glycine reversible transport via proton symport
   Glycine [extracellular] + H+ [extracellular] ⇌ Glycine [cytosol] + H+ [cytosol]

28. proline transporter
   Sodium [extracellular] + L-proline [extracellular] ⇌ Sodium [cytosol] + L-proline [cytosol]
   Genes: 6666666.58861.peg.3290 [g561]

29. guanosine transport in via proton symport reversible
   Guanosine [extracellular] + H+ [extracellular] ⇌ Guanosine [cytosol] + H+ [cytosol]
   Genes: 6666666.58861.peg.1081 [g66]

30. H2O transport via diffusion
   H2O [extracellular] ⇌ H2O [cytosol]

31. h2s transport (diffusion)
   Hydrogen sulfide [extracellular] ⇌ Hydrogen sulfide [cytosol]

32. fatty acid transport via diffusion
   Hexadecanoate (n-C16:0) [extracellular] ⇌ Hexadecanoate (n-C16:0) [cytosol]

33. Mercury (Hg+2) ABC transporter
   ATP [cytosol] + H2O [cytosol] + Hg2+ [cytosol] → ADP [cytosol] + H+ [cytosol] + Hg2+ [extracellular] + phosphate [cytosol]
   Genes: 6666666.58861.peg.2097 [g175] or 6666666.58861.peg.1352 [g176]

34. Indole transport via proton symport, reversible
   H+ [extracellular] + Indole [extracellular] ⇌ H+ [cytosol] + Indole [cytosol]

35. Isobutyrate transport via proton symport
   H+ [extracellular] + Isobutyrate, 2-Methylpropanoate [extracellular] ⇌ H+ [cytosol] + Isobutyrate, 2-Methylpropanoate [cytosol]

36. Isocaproate transport via proton symport
   H+ [extracellular] + Isocaproate [extracellular] ⇌ H+ [cytosol] + Isocaproate [cytosol]

37. Isovalerate transport via proton symport
   H+ [extracellular] + Isovalerate, 3-Methylbutanoate [extracellular] ⇌ H+ [cytosol] + Isovalerate, 3-Methylbutanoate [cytosol]

38. L-lactate reversible transport via proton symport
   H+ [extracellular] + (S)-lactate [extracellular] ⇌ H+ [cytosol] + (S)-lactate [cytosol]
   Genes: 6666666.58861.peg.1669 [g420]

39. L-methionine reversible transport via proton symport
   H+ [extracellular] + L-methionine [extracellular] ⇌ H+ [cytosol] + L-methionine [cytosol]

40. Nicotinic acid transport by proton symport reversible
   H+ [cytosol] + Nicotinate [cytosol] ⇌ H+ [extracellular] + Nicotinate [extracellular]

41. sodium proton antiporter (H:NA is 1:1)
   H+ [extracellular] + Sodium [cytosol] ⇌ H+ [cytosol] + Sodium [extracellular]
   Genes: 6666666.58861.peg.497 [g474] or 6666666.58861.peg.2632 [g475] or 6666666.58861.peg.497 [g474]

42. o2 transport (diffusion), EC 3.1.3.5
   O2 [extracellular] ⇌ O2 [cytosol]

43. fatty acid transport via diffusion
   octadecanoate (n-C18:0) [extracellular] ⇌ octadecanoate (n-C18:0) [cytosol]

44. orntithine reversible transport in via proton symport
   H+ [extracellular] + Ornithine [extracellular] ⇌ H+ [cytosol] + Ornithine [cytosol]

45. Lead (Pb+2) ABC transporter
   ATP [cytosol] + H2O [cytosol] + Lead [cytosol] → ADP [cytosol] + H+ [cytosol] + Lead [extracellular] + phosphate [cytosol]
   Genes: 6666666.58861.peg.2097 [g175] or 6666666.58861.peg.1352 [g176]

46. PIt6b, EC 3.2.1.18
   H+ [extracellular] + phosphate [extracellular] ⇌ H+ [cytosol] + phosphate [cytosol]
   Genes: 6666666.58861.peg.3838 [g543]

47. PIt7ir
   3 Sodium [extracellular] + phosphate [extracellular] → 3 Sodium [cytosol] + phosphate [cytosol]
   Genes: 6666666.58861.peg.4494 [g544]

48. Propionate transport via proton symport reversible
   H+ [cytosol] + propionate [cytosol] ⇌ H+ [extracellular] + propionate [extracellular]

49. Diphosphate export via proton symport
   H+ [cytosol] + Diphosphate [cytosol] → H+ [extracellular] + Diphosphate [extracellular]
   Genes: 6666666.58861.peg.3838 [g543]

50. pyridoxamine transport via diffusion, EC 4.2.3.12
   Pyridoxamine [extracellular] ⇌ Pyridoxamine [cytosol]
   Genes: 6666666.58861.peg.3645 [g265]

51. pyridoxine transport via diffusion, EC 3.4.2.1
   Pyridoxine [extracellular] ⇌ Pyridoxine [cytosol]
   Genes: 6666666.58861.peg.3645 [g265]

52. Pyridoxal transport, EC 3.4.2.1
   Pyridoxal [extracellular] ⇌ Pyridoxal [cytosol]
   Genes: 6666666.58861.peg.3645 [g265]

53. Ubiquinone-8 uptake via ABC transporter
   ATP [cytosol] + H2O [cytosol] + Ubiquinone-8 [extracellular] → ADP [cytosol] + H+ [cytosol] + phosphate [cytosol] + Ubiquinone-8 [cytosol]

54. Siroheme transport via ABC system
   ATP [cytosol] + H2O [cytosol] + Siroheme [extracellular] → ADP [cytosol] + H+ [cytosol] + phosphate [cytosol] + Siroheme [cytosol]

55. stachyose transport via ABC system (import)
   ATP [cytosol] + H2O [cytosol] + Stachyose [extracellular] → ADP [cytosol] + H+ [cytosol] + phosphate [cytosol] + Stachyose [cytosol]

56. succinate transport via proton symport
   H+ [extracellular] + Succinate [extracellular] ⇌ H+ [cytosol] + Succinate [cytosol]

57. sucrose transport in via proton symport
   H+ [extracellular] + Sucrose [extracellular] → H+ [cytosol] + Sucrose [cytosol]

58. thymidine transport in via proton symport reversible
   H+ [extracellular] + Thymidine [extracellular] ⇌ H+ [cytosol] + Thymidine [cytosol]
   Genes: 6666666.58861.peg.1081 [g66]

59. tetradecanoate (transport)
   tetradecanoate (n-C14:0) [extracellular] ⇌ tetradecanoate (n-C14:0) [cytosol]

60. Urea transport via facilitate diffusion, EC 2.7.4.14
   Urea [extracellular] ⇌ Urea [cytosol]
   Genes: 6666666.58861.peg.1927 [g683]

61. uridine transport in via proton symport reversible
   H+ [extracellular] + Uridine [extracellular] ⇌ H+ [cytosol] + Uridine [cytosol]
   Genes: 6666666.58861.peg.1081 [g66]

62. D-xylose reversible transport, EC 1.1.1.204
   aldehydo-D-xylose [extracellular] ⇌ aldehydo-D-xylose [cytosol]
   Genes: 6666666.58861.peg.2333 [g689] or 6666666.58861.peg.4672 [g125]

63. Major Facilitator(MFS) TCDB:2.A.1.14.6
   Chloride [extracellular] ⇌ Chloride [cytosol]
   Genes: 6666666.58861.peg.4037 [g796]

64. cadmium transport out via antiport, reversible
   Cadmium [cytosol] + H+ [extracellular] + potassium [extracellular] ⇌ Cadmium [extracellular] + H+ [cytosol] + potassium [cytosol]
   Genes: 6666666.58861.peg.2765 [g177]

65. potassium transport via uniport reversible (facilitated diffusion)
   potassium [extracellular] ⇌ potassium [cytosol]
   Genes: 6666666.58861.peg.676 [g386]

66. potassium proton antiporter irreversible
   H+ [extracellular] + potassium [cytosol] → H+ [cytosol] + potassium [extracellular]
   Genes: 6666666.58861.peg.928 [g387] or 6666666.58861.peg.3177 [g388] or 6666666.58861.peg.1299 [g389] or 6666666.58861.peg.929 [g390] or 6666666.58861.peg.1300 [g391]

67. H+/K+ gastric/non-gastric P-ATPase and ABC ATPase, EC 3.6.3.10
   ATP [cytosol] + H2O [cytosol] + potassium [extracellular] → ADP [cytosol] + H+ [extracellular] + potassium [cytosol] + phosphate [cytosol]
   Genes: 6666666.58861.peg.637 [g360] or 6666666.58861.peg.639 [g361] or 6666666.58861.peg.638 [g362]